One subsystem of ThominisUnknown (maureencarey/paradigm), a genome-scale metabolic model of an organism or community that the file does not name: 3 reactions and 2 genes.
The model file names no subsystems; reactions are grouped by the subsystem or pathway that their identifiers have in BiGG, VMH, KEGG or MetaCyc, so a group may be only a fragment of its pathway.

1. Farnesyltranstransferase, EC 2.5.1.29
   Farnesyl diphosphate + Isopentenyl diphosphate → Geranylgeranyl diphosphate + Diphosphate  (cytosol)
   Genes: THOM_1286-t26_1-p1
   Rhea 17655, 17656; KEGG R02061; MetaNetX MNXR99650

2. 5alpha-cholest-7-en-3beta-ol delta7-delta8-isomerase, EC 5.3.3.5
   5alpha-cholest-8-en-3beta-ol → 5alpha-Cholest-7-en-3beta-ol  (cytosol)
   Genes: THOM_1458-t26_1-p1
   MetaNetX MNXR96687

3. Delta8,24-cholestadien-3beta-ol delta7-delta8-isomerase, EC 5.3.3.5
   Zymosterol → 5alpha-Cholesta-7,24-dien-3beta-ol  (cytosol)
   Genes: THOM_1458-t26_1-p1
   MetaNetX MNXR96689

Subsystem: Cholesterol metabolism